iGC535_input (zoey-rw/soil_microbe_GEMs): Glycolysis / Gluconeogenesis
Organism: an organism or community that the file does not name
16 reactions and 22 genes.
The model file names no subsystems; reactions are grouped by the subsystem or pathway that their identifiers have in BiGG, VMH, KEGG or MetaCyc, so a group may be only a fragment of its pathway.

1. Enolase, EC 4.2.1.11
   D-Glycerate 2-phosphate <-> H2O + Phosphoenolpyruvate  (cytosol)
   Genes: ALW85_RS05435

2. Pyruvate kinase, EC 2.7.1.40
   ADP + H+ + Phosphoenolpyruvate -> ATP + Pyruvate  (cytosol)
   Genes: ALW85_RS01715

3. Pyruvate dehydrogenase, EC 1.2.1, 1.2.1.51, 1.2.4.1
   CoA + NAD+ + Pyruvate -> Acetyl-CoA + CO2 + NADH  (cytosol)
   Genes: ALW85_RS01900 or (ALW85_RS04040 and ALW85_RS11260 and ALW85_RS12095) or ALW85_RS01905

4. Phosphoenolpyruvate synthase, EC 2.7.9.2
   ATP + H2O + Pyruvate -> AMP + 2 H+ + Phosphoenolpyruvate + Phosphate  (cytosol)
   Genes: ALW85_RS12335

5. Glycine-cleavage complex, EC 1.8.1.4
   Dihydrolipolprotein + NAD+ -> H+ + Lipoylprotein + NADH  (cytosol)
   Genes: ALW85_RS03200 and ALW85_RS03205

6. Phosphoglycerate mutase, EC 5.4.2.1, 5.4.2.11, 5.4.2.12
   D-Glycerate 2-phosphate <-> 3-Phospho-D-glycerate  (cytosol)
   Genes: ALW85_RS00925 or ALW85_RS09275

7. Phosphoglycerate kinase, EC 2.7.2.3
   3-Phospho-D-glycerate + ATP <-> 3-Phospho-D-glyceroyl phosphate + ADP  (cytosol)
   Genes: ALW85_RS01720

8. Glyceraldehyde-3-phosphate dehydrogenase, EC 1.2.1.12, 1.2.1.59
   Glyceraldehyde 3-phosphate + NAD+ + Phosphate <-> 3-Phospho-D-glyceroyl phosphate + H+ + NADH  (cytosol)
   Genes: ALW85_RS01725

9. Glucose-1-phosphate adenylyltransferase, EC 2.7.7.27
   ATP + D-Glucose 1-phosphate + H+ -> ADPglucose + Diphosphate  (cytosol)
   Genes: ALW85_RS10575

10. Glycogen synthase (ADPGlc), EC 2.4.1.21
   ADPglucose -> ADP + Glycogen + H+  (cytosol)
   Genes: ALW85_RS11830

11. 1,4-alpha-glucan branching enzyme (glycogen -> bglycogen), EC 2.4.1.18
   Glycogen -> Branching glycogen  (cytosol)
   Genes: ALW85_RS10570

12. Glucose-6-phosphate isomerase, EC 5.3.1.9
   D-Glucose 6-phosphate <-> D-Fructose 6-phosphate  (cytosol)
   Genes: ALW85_RS11825

13. Phosphofructokinase, EC 2.7.1.11
   ATP + D-Fructose 6-phosphate -> ADP + D-Fructose 1,6-bisphosphate + H+  (cytosol)
   Genes: ALW85_RS10065

14. Fructose-bisphosphate aldolase, EC 4.1.2.13
   D-Fructose 1,6-bisphosphate <-> Dihydroxyacetone phosphate + Glyceraldehyde 3-phosphate  (cytosol)
   Genes: ALW85_RS01710

15. Triose-phosphate isomerase, EC 5.3.1.1
   Dihydroxyacetone phosphate <-> Glyceraldehyde 3-phosphate  (cytosol)
   Genes: ALW85_RS09265

16. Fructose-bisphosphatase, EC 3.1.3.11
   D-Fructose 1,6-bisphosphate + H2O -> D-Fructose 6-phosphate + Phosphate  (cytosol)
   Genes: ALW85_RS02755